Homologous recombination - Candidatus Carsonella ruddii PC
KEGG pathway crv03440
Organism: Candidatus Carsonella ruddii PC (Prokaryotes > Bacteria > other Gammaproteobacteria > Carsonella)
Derived from the reference map by orthology, which does not show that the pathway is active here.
Class: Genetic Information Processing > Replication and repair

Genes:
dnaB (A357_063): replicative DNA helicase [K02314; EC 5.6.2.3]
dnaG (A357_066): DNA primase [K02316; EC 2.7.7.101]
dnaE (A357_024): DNA polymerase III subunit alpha [K02337; EC 2.7.7.7]
dnaQ (A357_0105): DNA polymerase III subunit epsilon [K02342; EC 2.7.7.7]
recA (A357_0135): recombination protein RecA [K03553]
